BLOOD GROUP SYNTHESIS in an organism or community that the file does not name
Subsystem of reduced_model_S34 (LewisLabUCSD/iCHO3K), a genome-scale metabolic model of an organism or community that the file does not name. It holds 9 reactions and 12 genes.

1. UDP-GlcNAc:betaGal beta-1,3-N-acetylglucosaminyltransferase 5
   udp-n-acetyl-d-glucosamine + galactosyl glucosyl ceramide -> H+ + udp c9h11n2o12p2 + n-acetyl-beta-d-glucosaminyl-(1->3)-beta-d-galactosyl-(1->4)-beta-d-glucosylceramide  (Golgi apparatus)
   Genes: B3gnt5

2. UDP-GlcNAc:betaGal beta-1,3-N-acetylglucosaminyltransferase 3, Golgi apparatus
   udpgalactose + n-acetyl-beta-d-glucosaminyl-(1->3)-beta-d-galactosyl-(1->4)-beta-d-glucosylceramide -> H+ + udp c9h11n2o12p2 + lactoneotetraosylceramide  (Golgi apparatus)
   Genes: B4galt1 or B4galt2 or B4galt3 or B4galt4 or B3gnt3

3. UDP-GlcNAc:betaGal beta-1,3-N-acetylglucosaminyltransferase 1
   lactoneotetraosylceramide + udp-n-acetyl-d-glucosamine -> H+ + udp c9h11n2o12p2 + nlc5cer  (Golgi apparatus)
   Genes: B3gnt2 or B3gnt4 or B3gnt3

4. UDP-GlcNAc:betaGal beta-1,3-N-acetylglucosaminyltransferase 3, Golgi apparatus
   udpgalactose + nlc5cer -> H+ + udp c9h11n2o12p2 + nLc6Cer  (Golgi apparatus)
   Genes: B4galt1 or B4galt3 or B4galt4 or B3gnt3

5. UDP-GlcNAc:betaGal beta-1,3-N-acetylglucosaminyltransferase 1
   udp-n-acetyl-d-glucosamine + nLc6Cer -> H+ + udp c9h11n2o12p2 + nlc7cer  (Golgi apparatus)
   Genes: B3gnt2

6. UDP-GlcNAc:betaGal beta-1,3-N-acetylglucosaminyltransferase 3, Golgi apparatus
   udpgalactose + nlc7cer -> H+ + udp c9h11n2o12p2 + (Gal)4 (Glc)1 (GlcNAc)3 (Cer)1  (Golgi apparatus)
   Genes: B3galt1 or B3galt2 or B3galt5 or B3gnt3

7. Alpha-(1,3)-fucosyltransferase
   (Gal)4 (Glc)1 (GlcNAc)3 (Cer)1 + gdp-l-fucose -> H+ + gdp c10h12n5o11p2 + (gal)4 (glc)1 (glcnac)3 (lfuc)1 (cer)1  (Golgi apparatus)
   Genes: Fut9

8. Alpha-(1,3)-fucosyltransferase
   gdp-l-fucose + (gal)4 (glc)1 (glcnac)3 (lfuc)1 (cer)1 -> H+ + gdp c10h12n5o11p2 + (gal)4 (glc)1 (glcnac)3 (lfuc)2 (cer)1 (13-14)  (Golgi apparatus)
   Genes: Fut9

9. Alpha-(1,3)-fucosyltransferase
   gdp-l-fucose + (gal)4 (glc)1 (glcnac)3 (lfuc)2 (cer)1 (13-14) -> H+ + gdp c10h12n5o11p2 + (gal)4 (glc)1 (glcnac)3 (lfuc)3 (cer)1 (13 - 14)  (Golgi apparatus)
   Genes: Fut9